One subsystem of 1382925.3 (emmamglass/reconstructor), a genome-scale metabolic model of Helicobacter pylori oki673: 7 reactions and 6 genes.
The model file names no subsystems; reactions are grouped by the subsystem or pathway that their identifiers have in BiGG, VMH, KEGG or MetaCyc, so a group may be only a fragment of its pathway.
Gene identifiers with a prefix, such as hps:HPSH_02745, appear to be sequence matches in KEGG and can belong to other species.

- (R)-S-Lactoylglutathione + H2O <=> GSH + D-Lactate + H+ in the cytosol. Glyoxalase Ii (EC 3.1.2.6), encoded by hps:HPSH_02745 or crs:FQB35_10115.
- H2O + ATP + Pyruvate => Phosphate + AMP + Phosphoenolpyruvate + 3 H+ in the cytosol. ATP:pyruvate, water phosphotransferase (EC 2.7.9.2), encoded by hpyg:HPOKI673_00675.
- PPi + Oxaloacetate <=> Phosphate + CO2 + Phosphoenolpyruvate in the cytosol. Diphosphate:Oxaloacetate Carboxy-Lyase (Transphosphorylating;Phosphoenolpyruvate-Forming) (EC 4.1.1.38), no gene assigned.
- FAD + L-Malate <=> Oxaloacetate + FADH2 in the cytosol. (S)-Malate:(acceptor) oxidoreductase (EC 1.1.5.4), encoded by hpye:HPOKI154_00510.
- Acetylphosphate + H2O => Phosphate + Acetate + H+ in the cytosol. Acylphosphatase (EC 3.6.1.7), encoded by jpo:G7058_10880.
- ATP + Acetate => Acetyl adenylate + PPi in the cytosol. ATP:acetate adenylyltransferase (EC 6.2.1.1), encoded by lok:Loa_02491.
- CoA + Acetyl adenylate <=> AMP + Acetyl-CoA + H+ in the cytosol. Acetyl Adenylate:Coa Acetyltransferase (EC 6.2.1.1), encoded by lok:Loa_02491.

Subsystem: Pyruvate metabolism